One subsystem of Gut microbiome atlas model msp_0079, a genome-scale metabolic model of [Clostridium] sp. CAG:7 (metagenomic species pangenome msp_0079): 3 reactions.
The model file names no subsystems; reactions are grouped by the subsystem or pathway that their identifiers have in BiGG, VMH, KEGG or MetaCyc, so a group may be only a fragment of its pathway.

reaction | equation | compartment | EC | gene rule | PMID
myo-Inositol 1-phosphate phosphahydrolase | H2O + Inositol 1-phosphate → Phosphate + H+ + L-Inositol | cytosol | 3.1.3.25 | - | -
myo-Inositol 4-phosphate phosphahydrolase | H2O + Inositol 4-phosphate → Phosphate + H+ + L-Inositol | cytosol | 3.1.3.25 | - | -
2,4,6/3,5-Pentahydroxycyclohexanone hydro-lyase | 2-Inosose → H2O + DKDI | cytosol | 4.2.1.44 | - | -

Subsystem: Inositol phosphate metabolism